Thiamine metabolism in Mycoplasma genitalium M6320
Subsystem of Path2Models BMID000000142457, a genome-scale metabolic model of Mycoplasma genitalium M6320. It holds 2 reactions and 2 genes.
The model assigns no subsystems; reactions are grouped by the KEGG pathway of their KEGG reaction, so a group may be only a fragment of its pathway. Arrows are two-way because the pipeline did not curate directions.

reaction | equation | compartment | EC | gene rule | PMID
MNXR48815_i: L-cysteine:[ThiI] sulfurtransferase | L-cysteine zwitterion + [Enzyme]-cysteine ⇌ L-alanine zwitterion + [Enzyme]-S-sulfanylcysteine | intracellular | 2.8.1.7 | CM1_02025 | -
MNXR17315_i: R07461 | [Enzyme]-S-sulfanylcysteine + C15813 ⇌ C15814 | intracellular | - | CM1_02270 | -

Genes: CM1_02270, CM1_02025